Lactobacillus fermentum strain RI-508 (Tjmoutinho/Lactobacillus): Alanine, aspartate and glutamate metabolism
Organism: Limosilactobacillus fermentum
12 reactions and 14 genes.
The model file names no subsystems; reactions are grouped by the subsystem or pathway that their identifiers have in BiGG, VMH, KEGG or MetaCyc, so a group may be only a fragment of its pathway.

reaction | equation | compartment | EC | gene rule | PMID
rxn00509_c: Succinate-semialdehyde:NADP+ oxidoreductase | H2O + NADP + 4-Oxobutanoate -> NADPH + Succinate + 2 H+ | cytosol | 1.2.1.16, 1.2.1.79 | 1613_._128_._peg_._1920 | -
rxn00345_c: N-Acetyl-L-aspartate amidohydrolase | H2O + N-Acetyl-L-aspartate <-> Acetate + L-Aspartate | cytosol | 3.5.1.15 | 1613_._128_._peg_._535 | -
rxn00416_c: L-aspartate:L-glutamine amido-ligase (AMP-forming) | H2O + ATP + L-Aspartate + L-Glutamine -> PPi + AMP + L-Glutamate + 2 H+ + L-Asparagine | cytosol | 6.3.5.4 | 1613_._128_._peg_._1202 | -
rxn00187_c: L-Glutamate:ammonia ligase (ADP-forming) | ATP + NH3 + L-Glutamate -> ADP + Phosphate + L-Glutamine + H+ | cytosol | 6.3.1.2 | 1613_._128_._peg_._866 | -
rxn00260_c: L-Aspartate:2-oxoglutarate aminotransferase | 2-Oxoglutarate + L-Aspartate <-> L-Glutamate + Oxaloacetate | cytosol | 2.6.1.1 | 1613_._128_._peg_._107 or 1613_._128_._peg_._1149 or 1613_._128_._peg_._1369 or 1613_._128_._peg_._230 | -
rxn00194_c: L-glutamate 1-carboxy-lyase (4-aminobutanoate-forming) | L-Glutamate + H+ -> CO2 + GABA | cytosol | 4.1.1.15 | 1613_._128_._peg_._1337 | -
rxn00340_c: L-Aspartate:ammonia ligase (AMP-forming) | ATP + NH3 + L-Aspartate -> PPi + AMP + 2 H+ + L-Asparagine | cytosol | 6.3.1.1, 6.3.5.4 | 1613_._128_._peg_._1580 | -
rxn01434_c: L-Citrulline:L-aspartate ligase (AMP-forming) | ATP + L-Aspartate + Citrulline <-> PPi + AMP + 2 H+ + L-Argininosuccinate | cytosol | 6.3.4.5 | 1613_._128_._peg_._588 | -
rxn00802_c: 2-(Nomega-L-arginino)succinate arginine-lyase (fumarate-forming) | L-Argininosuccinate <-> L-Arginine + Fumarate | cytosol | 4.3.2.1 | 1613_._128_._peg_._589 | -
rxn00347_c: L-Aspartate ammonia-lyase | L-Aspartate <-> NH3 + Fumarate | cytosol | 3.5.1.38, 4.3.1.1 | 1613_._128_._peg_._1374 | -
rxn00508_c: Succinate-semialdehyde:NAD+ oxidoreductase | H2O + NAD + 4-Oxobutanoate -> NADH + Succinate + 2 H+ | cytosol | 1.2.1.16, 1.2.1.24 | 1613_._128_._peg_._1920 | -
rxn00113_c: Carbon-dioxide:ammonia ligase (ADP-forming,carbamate-phosphorylating) | H2O + 2 ATP + CO2 + NH3 <-> 2 ADP + Phosphate + 3 H+ + Carbamoylphosphate | cytosol | 6.3.4.16, 6.3.4.16- | 1613_._128_._peg_._713 | -